One subsystem of 1895719.0 (lanl/friendlyNets), a genome-scale metabolic model of Bacteroidales bacterium 45-6: 3 reactions and 2 genes.
The model file names no subsystems; reactions are grouped by the subsystem or pathway that their identifiers have in BiGG, VMH, KEGG or MetaCyc, so a group may be only a fragment of its pathway.

1. 1,4-dihydroxy-2-naphthoate octaprenyltransferase, EC 2.5.1.74
   1-4-Dihydroxy-2-naphthoate + Farnesylfarnesylgeraniol => 2-Demethylmenaquinol 8 + CO2 + PPi  (cytosol)
   Genes: OJU55271.1

2. S-adenosylmethione:2-demthylmenaquinole methyltransferase (menaquinone 8), EC 2.1.1.163
   S-Adenosyl-L-methionine + 2-Demethylmenaquinol 8 <=> S-Adenosyl-homocysteine + H+ + Menaquinol 8  (cytosol)
   Genes: OJU42296.1

3. 5-demethylubiquinone-8 methyltransferase, EC 2.1.1.64
   S-Adenosyl-L-methionine + 2-Octaprenyl-3-methyl-5-hydroxy-6-methoxy-1,4-benzoquinone => S-Adenosyl-homocysteine + H+ + Ubiquinol-8  (cytosol)

Genes: OJU55271.1, OJU42296.1

Subsystem: superpathway of chorismate metabolism